675806.3 (emmamglass/ProbioticsAndWomensHealth): Folate biosynthesis
Organism: Vibrio mimicus MB451
16 reactions and 17 genes.
The model file names no subsystems; reactions are grouped by the subsystem or pathway that their identifiers have in BiGG, VMH, KEGG or MetaCyc, so a group may be only a fragment of its pathway.
Gene identifiers with a prefix, such as vmi:AL543_16180, appear to be sequence matches in KEGG and can belong to other species.

1. 7-carboxy-7-carbaguanine:ammonia ligase (ADP-forming), EC 6.3.4.20
   2-amino-4-oxo-4,7-dihydro-3H-pyrrolo[2,3-d]pyrimidine-5-carboxylate + ATP + NH3 => 7-Cyano-7-deazaguanine + H2O + ADP + Phosphate + H+  (cytosol)
   Genes: vmi:AL543_16180

2. Molybdenum Cofactor Biosynthesis Protein 1, EC 4.1.99.18
   H2O + GTP => 8-amino-2,12,12-trihydroxy-4,4a,5a,6,9,10,11,11a,12,12a-decahydro-[1,3,2]dioxaphosphinino[4',5':5,6]pyrano[3,2-g]pteridine 2-oxide + PPi + H+  (cytosol)
   Genes: mtuh:I917_06110 or vmi:AL543_14240

3. Gtp 8,9-Hydrolase, EC 3.5.4.16
   H2O + GTP => Formamidopyrimidine nucleoside triphosphate + H+  (cytosol)
   Genes: fhw:RN87_10640 or vmi:AL543_04055

4. Formamidopyrimidine Nucleoside Triphosphate Amidohydrolase, EC 3.5.4.16
   H2O + Formamidopyrimidine nucleoside triphosphate <=> 2,5-Diaminopyrimidine nucleoside triphosphate + Formate + H+  (cytosol)
   Genes: fhw:RN87_10640 or vmi:AL543_04055

5. 2,5-Diaminopyrimidine Nucleoside Triphosphate Mutase, EC 3.5.4.16
   2,5-Diaminopyrimidine nucleoside triphosphate <=> 2,5-Diamino-6-(5'-triphosphoryl-3',4'-trihydroxy-2'-oxopentyl)- amino-4-oxopyrimidine  (cytosol)
   Genes: fhw:RN87_10640 or vmi:AL543_04055

6. 2-Amino-4-Hydroxy-6-(Erythro-1,2,3-Trihydroxypropyl) Dihydropteridine Triphosphate Hydrolase, EC 3.5.4.16
   2,5-Diamino-6-(5'-triphosphoryl-3',4'-trihydroxy-2'-oxopentyl)- amino-4-oxopyrimidine => H2O + 7,8-Dihydroneopterin 3'-triphosphate  (cytosol)
   Genes: fhw:RN87_10640 or vmi:AL543_04055

7. 2-Amino-4-Hydroxy-6-(Erythro-1,2,3-Trihydroxypropyl) Dihydropteridine Triphosphate Lyase, EC 4.2.3.12
   7,8-Dihydroneopterin 3'-triphosphate <=> 6-Pyruvoyltetrahydropterin + Triphosphate  (cytosol)
   Genes: vch:VC1299

8. 7,8-Dihydroneopterin 3'-Triphosphate Acetaldehyde-Lyase (6-Carboxy-5,6,7,8-Tetrahydropterin And Triphosphate-Forming), EC 4.1.2.50
   H2O + 7,8-Dihydroneopterin 3'-triphosphate <=> 2-amino-4-oxo-3,4,5,6,7,8-hexahydropteridine-6-carboxylate + Acetaldehyde + H+ + Triphosphate  (cytosol)
   Genes: vch:VC1299

9. 2-Amino-4-Hydroxy-6-(Erythro-1,2,3-Trihydroxypropyl) Dihydropteridine Triphosphate Phosphohydrolase (Alkaline Optimum), EC 3.1.3.1
   3 H2O + 7,8-Dihydroneopterin 3'-triphosphate => 3 Phosphate + 2 H+ + Dihydroneopterin  (cytosol)
   Genes: dsl:Dacsa_0724 or llm:llmg_1854

10. Dihydroneopterin Aldolase, EC 4.1.2.25
   Dihydroneopterin <=> Glycolaldehyde + 6-hydroxymethyl dihydropterin  (cytosol)
   Genes: vmi:AL543_11735

11. 2-amino-4-hydroxy-6-hydroxymethyldihydropteridine diphosphokinase, EC 2.7.6.3
   ATP + 6-hydroxymethyl dihydropterin <=> 2-Amino-4-hydroxy-6-hydroxymethyl-7-8-dihydropteridinediphosphate + AMP + 2 H+  (cytosol)
   Genes: vmi:AL543_12090 or vmi:AL543_11740

12. (2-amino-4-hydroxy-7,8-dihydropteridin-6-yl)methyl-diphosphate:4-aminobenzoate 2-amino-4-hydroxydihydropteridine-6-methenyltransferase, EC 2.5.1.15
   ABEE + 2-Amino-4-hydroxy-6-hydroxymethyl-7-8-dihydropteridinediphosphate => PPi + Dihydropteroate  (cytosol)
   Genes: vmi:AL543_12300

13. 7,8-dihydrofolate synthetase, EC 6.3.2.12, 6.3.2.17
   Dihydropteroate + ATP + L-Glutamate => ADP + Phosphate + H+ + Dihydrofolate  (cytosol)
   Genes: vmi:AL543_14130

14. 2-Amino-4-hydroxy-6-hydroxymethyl-7,8-dihydropteridine:4-, EC 2.5.1.15
   ABEE + 6-hydroxymethyl dihydropterin <=> H2O + Dihydropteroate  (cytosol)
   Genes: vmi:AL543_12300

15. Aminodeoxychorismate Synthase, EC 2.6.1.85
   L-Glutamine + Chorismate <=> L-Glutamate + ADC  (cytosol)
   Genes: vmi:AL543_15865 or vmi:AL543_07955

16. Aminodeoxychorismate Lyase, EC 4.1.3.38
   ADC => ABEE + Pyruvate + H+  (cytosol)
   Genes: vmi:AL543_19365 or aoi:AORI_4414